iCN718 strain model 470.1864: Porphyrin and chlorophyll metabolism
Organism: Acinetobacter baumannii strain 470.1864
20 reactions and 13 genes.

reaction | equation | compartment | EC | gene rule | PMID
GLUTRR: Glutamyl-tRNA reductase | L-Glutamyl-tRNA(Glu) + H+ + NADPH -> L-Glutamate 1-semialdehyde + NADP+ + TRNA (Glu) | cytosol | 1.2.1.70 | ABAYE2976 | -
G1SAT: Glutamate-1-semialdehyde aminotransferase | L-Glutamate 1-semialdehyde -> 5-Amino-4-oxopentanoate | cytosol | 5.4.3.8 | ABAYE1011 | -
PPBNGS: Porphobilinogen synthase | 2 5-Amino-4-oxopentanoate -> 2 H2O + H+ + Porphobilinogen | cytosol | 4.2.1.24 | ABAYE2909 | -
HMBS: Hydroxymethylbilane synthase | H2O + 4 Porphobilinogen -> Hydroxymethylbilane + 4 Ammonium | cytosol | 2.5.1.61, 4.3.1.8 | ABAYE3508 | -
UPP3S: Uroporphyrinogen-III synthase | Hydroxymethylbilane -> H2O + Uroporphyrinogen III | cytosol | 4.2.1.75 | ABAYE3507 | -
UPP3MT: Uroporphyrinogen methyltransferase | 2 S-Adenosyl-L-methionine + Uroporphyrinogen III <-> 2 S-Adenosyl-L-homocysteine + Dihydrosirohydrochlorin + H+ | cytosol | 2.1.1.107 | ABAYE0758 | -
PC2DHG | Dihydrosirohydrochlorin + H+ + NADP+ -> NADPH + Sirohydrochlorin | cytosol | - | ABAYE0758 | -
SHCHF: Sirohydrochlorin ferrochelatase | Fe2+ + Sirohydrochlorin -> 3 H+ + Siroheme C42H36FeN4O16 | cytosol | 4.99.1.4 | ABAYE0758 | -
UPPDC1: Uroporphyrinogen decarboxylase (uroporphyrinogen III) | 4 H+ + Uroporphyrinogen III -> 4 CO2 + Coproporphyrinogen III | cytosol | 4.1.1.37 | ABAYE1106 | -
CPPPGO2: Oxygen Independent coproporphyrinogen-III oxidase | 2 S-Adenosyl-L-methionine + Coproporphyrinogen III -> 2 CO2 + 2 5'-Deoxyadenosine + 2 L-Methionine + Protoporphyrinogen IX | cytosol | 1.3.98.3, 1.3.99.22 | ABAYE3379 | -
FCLT: Ferrochelatase | Fe2+ + Protoporphyrin -> 2 H+ + Protoheme C34H30FeN4O4 | cytosol | 4.99.1.1 | ABAYE3393 | -
HEMEOS: Heme O synthase | Farnesyl diphosphate + H2O + Protoheme C34H30FeN4O4 <-> Heme O C49H56FeN4O5 + Diphosphate | cytosol | 2.5.1.- | ABAYE1385 | -
CBLAT: Cob(I)alamin adenosyltransferase | ATP C10H12N5O13P3 + Cob(I)alamin + H+ -> Adenosylcobalamin + Inorganic triphosphate | cytosol | 2.5.1.17 | ABAYE0605 | -
CBIAT: Cobinamide adenyltransferase | ATP C10H12N5O13P3 + Cobinamide + H+ <-> Adenosyl cobinamide + Inorganic triphosphate | cytosol | 2.5.1.17 | ABAYE0605 | -
ADOCBIK: Adenosyl cobinamide kinase | Adenosyl cobinamide + ATP C10H12N5O13P3 -> Adenosyl cobinamide phosphate + ADP C10H12N5O10P2 + H+ | cytosol | 2.7.1.156 | ABAYE1994 | -
ACBIPGT: Adenosyl cobinamide phosphate guanyltransferase | Adenosyl cobinamide phosphate + GTP C10H12N5O14P3 + H+ -> Adenosine-GDP-cobinamide + Diphosphate | cytosol | 2.7.7.62 | ABAYE1994 | -
ADOCBLS: Adenosylcobalamin 5'-phosphate synthase | Adenosine-GDP-cobinamide + N1-(alpha-D-ribosyl)-5,6-dimethylbenzimidazole -> Adenosylcobalamin + GMP C10H12N5O8P + H+ | cytosol | 2.7.8.26 | ABAYE1990 | -
GDOCBIK | Adenosyl cobinamide + GTP C10H12N5O14P3 -> Adenosyl cobinamide phosphate + GDP C10H12N5O11P2 + H+ | cytosol | - | ABAYE1994 | -
CYRDAAT: Cob(I)yrinic acid a,c-diamide adenosyltransferase | ATP C10H12N5O13P3 + Cob(I)yrinate a,c diamide + H+ <-> Adenosyl cobyrinate diamide + Inorganic triphosphate | cytosol | 2.5.1.17 | ABAYE0605 | -
UPPDC2: Uroporphyrinogen decarboxylase (uroporphyrinogen I) | 4 H+ + Uroporphyrinogen I <-> 4 CO2 + Coproporphyrinogen I | cytosol | 4.1.1.37 | ABAYE1106 | -